One subsystem of Sinorhizobium meliloti 1021 SEED model (ModelSEED/ProjectNotebooks), a genome-scale metabolic model of Sinorhizobium meliloti 1021: 5 reactions and 5 genes.

1. L-Tyrosine:2-oxoglutarate aminotransferase, EC 2.6.1.1
   2-Oxoglutarate + L-Tyrosine <-> L-Glutamate + p-hydroxyphenylpyruvate  (cytosol)
   Genes: (peg.206 and peg.4562) or (peg.2343 and peg.4562) or (peg.3956 and peg.4562)

2. L-Phenylalanine:2-oxoglutarate aminotransferase, EC 2.6.1.1
   2-Oxoglutarate + L-Phenylalanine <-> L-Glutamate + Phenylpyruvate  (cytosol)
   Genes: (peg.206 and peg.4562) or (peg.2343 and peg.4562) or (peg.3956 and peg.4562)

3. L-Aspartate:2-oxoglutarate aminotransferase, EC 2.6.1.57
   Oxaloacetate + Pretyrosine <-> L-Aspartate + Prephenate  (cytosol)
   Genes: (peg.206) or (peg.2343) or (peg.3956)

4. Prephenate:NADP+ oxidoreductase(decarboxylating), EC 1.3.1.13
   NADP + Prephenate -> NADPH + CO2 + p-hydroxyphenylpyruvate  (cytosol)
   Genes: peg.3955

5. Prephenate:NAD+ oxidoreductase(decarboxylating), EC 1.3.1.12
   NAD + Prephenate -> NADH + CO2 + p-hydroxyphenylpyruvate  (cytosol)
   Genes: peg.3955

Subsystem: Phenylalanine and Tyrosine Branches from Chorismate